FNEF8-bin_25_2 (celawson87/reverseEcology): Vitamin B6 metabolism
Organism: an organism or community that the file does not name
8 reactions and 7 genes.
The model file names no subsystems; reactions are grouped by the subsystem or pathway that their identifiers have in BiGG, VMH, KEGG or MetaCyc, so a group may be only a fragment of its pathway.

- H2O + NAD + D-Erythrose4-phosphate -> NADH + 2 H+ + 4-Phosphoerythronate in the cytosol. D-erythrose 4-phosphate:NAD+ oxidoreductase (EC 1.2.1.72), encoded by FNEF8-bin_25_2_._CDS_._7214 or FNEF8-bin_25_2_._CDS_._10068.
- H2O + O2 + Pyridoxamine phosphate -> NH3 + Pyridoxal phosphate + H2O2 in the cytosol. Pyridoxamine-5'-phosphate:oxygen oxidoreductase (deaminating) (EC 1.4.3.5), encoded by FNEF8-bin_25_2_._CDS_._9586.
- NAD + 4-(Phosphonooxy)-threonine <-> NADH + H+ + 2-Amino-3-oxo-4-phosphonooxybutyrate in the cytosol. NAD-dependent threonine 4-phosphate dehydrogenase (EC 1.1.1.262), encoded by FNEF8-bin_25_2_._CDS_._9758 or FNEF8-bin_25_2_._CDS_._9758.
- H+ + 2-Amino-3-oxo-4-phosphonooxybutyrate -> CO2 + 3-Amino-2-oxopropyl phosphate in the cytosol. rxn05116, encoded by FNEF8-bin_25_2_._CDS_._9758.
- 1-deoxy-D-xylulose5-phosphate + 3-Amino-2-oxopropyl phosphate -> 2 H2O + Phosphate + H+ + Pyridoxine phosphate in the cytosol. pyridoxine 5'-phosphate synthase (EC 2.6.99.2), encoded by FNEF8-bin_25_2_._CDS_._8908.
- O2 + Pyridoxine phosphate -> Pyridoxal phosphate + H2O2 in the cytosol. Pyridoxine 5-phosphate:oxygen oxidoreductase (deaminating) (EC 1.4.3.5), encoded by FNEF8-bin_25_2_._CDS_._9586.
- H2O + 4-(Phosphonooxy)-threonine -> Phosphate + 4-Hydroxy-L-threonine in the cytosol. O-Phospho-4-hydroxy-L-threonine phospho-lyase (adding water) (EC 4.2.3.1), encoded by FNEF8-bin_25_2_._CDS_._7682.
- 2-Oxoglutarate + 4-(Phosphonooxy)-threonine <-> L-Glutamate + 2-Oxo-3-hydroxy-4-phosphobutanoate in the cytosol. O-Phospho-4-hydroxy-L-threonine:2-oxoglutarate aminotransferase (EC 2.6.1.52), encoded by FNEF8-bin_25_2_._CDS_._5597.